One subsystem of Path2Models BMID000000140906, a genome-scale metabolic model of Corynebacterium diphtheriae (strain CDCE 8392): 5 reactions and 8 genes.
The model assigns no subsystems; reactions are grouped by the KEGG pathway of their KEGG reaction, so a group may be only a fragment of its pathway. Arrows are two-way because the pipeline did not curate directions.

1. D-glyceraldehyde-3-phosphate aldose-ketose-isomerase, EC 5.3.1.1
   glycerone phosphate ⇌ D-glyceraldehyde 3-phosphate  (intracellular)
   Genes: CDCE8392_1211 or MetaCyc_GHJP_1242_MONOMER
   KEGG R01015

2. 1D-myo-inositol-3-phosphate lyase (isomerizing), EC 5.5.1.4
   beta-D-glucose 6-phosphate(2-) ⇌ 1D-myo-inositol 3-phosphate(2-)  (intracellular)
   Genes: CDCE8392_0077
   KEGG R07324

3. 1D-myo-Inositol 3-phosphate phosphohydrolase, EC 3.1.3.25
   H2O + 1D-myo-inositol 3-phosphate(2-) ⇌ myo-inositol + phosphate  (intracellular)
   Genes: CDCE8392_1321 or CDCE8392_1467 or MetaCyc_GHJP_758_MONOMER or MetaCyc_GHJP_1359_MONOMER or MetaCyc_GHJP_1503_MONOMER
   KEGG R01187

4. 1D-myo-Inositol 4-phosphate phosphohydrolase, EC 3.1.3.25
   H2O + 1D-myo-inositol 4-phosphate(2-) ⇌ myo-inositol + phosphate  (intracellular)
   Genes: CDCE8392_1321 or CDCE8392_1467 or MetaCyc_GHJP_758_MONOMER or MetaCyc_GHJP_1359_MONOMER or MetaCyc_GHJP_1503_MONOMER
   KEGG R01186

5. 1D-myo-Inositol 1-phosphate phosphohydrolase, EC 3.1.3.25
   H2O + 1D-myo-inositol 1-phosphate(2-) ⇌ myo-inositol + phosphate  (intracellular)
   Genes: CDCE8392_1321 or CDCE8392_1467
   KEGG R01185

Subsystem: Inositol phosphate metabolism